One subsystem of AGORA2 Escherichia coli 88 0221, a genome-scale metabolic model of Escherichia coli 88 0221, version 2.01: 13 reactions and 13 genes.

reaction | equation | compartment | EC | gene rule | PMID
adenylsuccinate lyase | N6-(1,2-Dicarboxyethyl)-AMP <-> AMP + Fumarate | cytosol | 4.3.2.2 | (WP_000423729.1 or BD07_RS16210) or (WP_000423729.1 or BD07_RS16210) | -
adenylosuccinate lyase | (S)-2-[5-Amino-1-(5-phospho-D-ribosyl)imidazole-4-carboxamido]succinate <-> 5-Amino-1-(5-Phospho-D-ribosyl)imidazole-4-carboxamide + Fumarate | cytosol | 4.3.2.2 | (BD07_RS16210 or WP_000423729.1) or (BD07_RS16210 or WP_000423729.1) | -
Phosphoribosylaminoimidazolecarboxamide Formyltransferase | 10-Formyltetrahydrofolate + 5-Amino-1-(5-Phospho-D-ribosyl)imidazole-4-carboxamide <-> 5-Formamido-1-(5-phospho-D-ribosyl)imidazole-4-carboxamide + 5,6,7,8-Tetrahydrofolate | cytosol | 2.1.2.3 | 1005397.3.4891_12.peg | -
IMP Cyclohydrolase | H2O + IMP <-> 5-Formamido-1-(5-phospho-D-ribosyl)imidazole-4-carboxamide | cytosol | 2.1.2.3, 3.5.4.10 | 1005397.3.4891_12.peg | -
Glutamine Phosphoribosyldiphosphate Amidotransferase | L-glutamine + H2O + 5-Phospho-alpha-D-ribose 1-diphosphate -> L-glutamate + Diphosphate + 5-Phospho-beta-D-ribosylamine | cytosol | 2.4.2.14 | 1005397.3.3016.peg | -
phosphoribosylglycinamide synthetase | ATP + Glycine + 5-Phospho-beta-D-ribosylamine -> ADP + N1-(5-Phospho-D-ribosyl)glycinamide + H+ + phosphate | cytosol | 6.3.4.13 | 1005397.3.4890.peg | -
phosphoribosylglycinamide formyltransferase, irreversible | 10-Formyltetrahydrofolate + N1-(5-Phospho-D-ribosyl)glycinamide -> N2-Formyl-N1-(5-phospho-D-ribosyl)glycinamide + H+ + 5,6,7,8-Tetrahydrofolate | cytosol | 2.1.2.2 | 1005397.3.3265_3.peg | -
Phosphoribosylformylglycinamidine Synthase | ATP + N2-Formyl-N1-(5-phospho-D-ribosyl)glycinamide + L-glutamine + H2O -> ADP + 2-(Formamido)-N1-(5-phospho-D-ribosyl)acetamidine + L-glutamate + H+ + phosphate | cytosol | 6.3.5.3 | 1005397.3.3333_5_6.peg or 1005397.3.3333_5_6.peg | -
phosphoribosylaminoimidazole synthase | ATP + 2-(Formamido)-N1-(5-phospho-D-ribosyl)acetamidine -> ADP + 5-amino-1-(5-phospho-D-ribosyl)imidazole + 2 H+ + phosphate | cytosol | 6.3.3.1 | 1005397.3.3264_8.peg | -
Phosphoribosylaminoimidazole carboxylase | 5-amino-1-(5-phospho-D-ribosyl)imidazole + ATP + Bicarbonate -> 5-amino-1-(5-phospho-D-ribosyl)imidazole-4-carboxylate + ADP + H+ + phosphate | cytosol | 4.1.1.21 | 1005397.3.852_15.peg | -
phosphoribosylaminoimidazolesuccinocarboxamide synthase | 5-amino-1-(5-phospho-D-ribosyl)imidazole-4-carboxylate + L-aspartate + ATP -> (S)-2-[5-Amino-1-(5-phospho-D-ribosyl)imidazole-4-carboxamido]succinate + ADP + H+ + phosphate | cytosol | 6.3.2.6 | 1005397.3.3240_10.peg | -
GAR transformylase-T | ATP + Formate + N1-(5-Phospho-D-ribosyl)glycinamide -> ADP + N2-Formyl-N1-(5-phospho-D-ribosyl)glycinamide + H+ + phosphate | cytosol | 2.1.2.- | WP_000173471.1 or BD07_RS12380 | -
Insosine Kinase | ATP + Inosine -> ADP + H+ + IMP | cytosol | 2.7.1.73 | BD07_RS20075 | -

Genes: WP_000423729.1, BD07_RS16210, 1005397.3.4891_12.peg, 1005397.3.852_15.peg, 1005397.3.3265_3.peg, WP_000173471.1, BD07_RS12380, 1005397.3.3016.peg, BD07_RS20075, 1005397.3.4890.peg, 1005397.3.3264_8.peg, 1005397.3.3240_10.peg, 1005397.3.3333_5_6.peg

Subsystem: Purine synthesis